Tyrosine metabolism in Streptococcus agalactiae LADL 05 108a
Subsystem of AGORA2 Streptococcus agalactiae LADL 05 108a, a genome-scale metabolic model of Streptococcus agalactiae LADL 05 108a, version 2.01. It holds 3 reactions and 9 genes.

- 3,4-Dihydroxymandelaldehyde + proton + Nicotinamide adenine dinucleotide - reduced <-> 3,4-Dihydroxyphenylethyleneglycol + Nicotinamide adenine dinucleotide in the cytosol. 3, 4-Dihydroxyphenylethyleneglycol:NAD+ Oxidoreductase (EC 1.1.1.1), encoded by QZ37_RS01110 or WP_001200712.1 or QZ37_RS02065 or QZ37_RS01115. Rhea 31150; KEGG R04880; MetaNetX MNXR94833.
- ATP + proton + Protein tyrosine <-> Protein Tyrosine Phosphate + ADP in the cytosol. ATP:[protein]-L-tyrosine O-phosphotransferase (receptor-type), encoded by WP_001215137.1 or WP_000620980.1.
- 2-Oxoglutarate + L-tyrosine <-> 3-(4-hydroxyphenyl)pyruvate + L-glutamate in the cytosol. Tyrosine Transaminase (EC 2.6.1.1, 2.6.1.5, 2.6.1.57, 2.6.1.9), encoded by (QZ37_RS02660 or WP_000221829.1) or QZ37_RS00935. KEGG R00734; MetaNetX MNXR105000.